# Cardiolipin Biosynthesis CL(18:4(6Z,9Z,12Z,15Z)/16:0/22:5(4Z,7Z,10Z,13Z,16Z)/22:5(7Z,10Z,13Z,16Z,19Z)) (SMP0659744)

Organism: Rattus norvegicus
Category: Metabolite Pathway / Metabolic

## Description
Cardiolipin (CL) is an important component of the inner mitochondrial membrane where it constitutes about 20% of the total lipid composition. It is essential for the optimal function of numerous enzymes that are involved in mitochondrial energy metabolism (Wikipedia). Cardiolipin biosynthesis occurs mainly in the mitochondria, but there also exists an alternative synthesis route for CDP-diacylglycerol that takes place in the endoplasmic reticulum. This second route may supplement this pathway. All membrane-localized enzymes are coloured dark green in the image. First, dihydroxyacetone phosphate (or glycerone phosphate) from glycolysis is used by the cytosolic enzyme glycerol-3-phosphate dehydrogenase [NAD(+)] to synthesize sn-glycerol 3-phosphate. Second, the mitochondrial outer membrane enzyme glycerol-3-phosphate acyltransferase esterifies an acyl-group to the sn-1 position of sn-glycerol 3-phosphate to form 1-acyl-sn-glycerol 3-phosphate (lysophosphatidic acid or LPA). Third, the enzyme 1-acyl-sn-glycerol-3-phosphate acyltransferase converts LPA into phosphatidic acid (PA or 1,2-diacyl-sn-glycerol 3-phosphate) by esterifying an acyl-group to the sn-2 position of the glycerol backbone. PA is then transferred to the inner mitochondrial membrane to continue cardiolipin synthesis. Fourth, magnesium-dependent phosphatidate cytidylyltransferase catalyzes the conversion of PA into CDP-diacylglycerol. Fifth, CDP-diacylglycerol--glycerol-3-phosphate 3-phosphatidyltransferase synthesizes phosphatidylglycerophosphate (PGP). Sixth, phosphatidylglycerophosphatase and protein-tyrosine phosphatase dephosphorylates PGP to form phosphatidylglycerol (PG). Last, cardiolipin synthase catalyzes the synthesis of cardiolipin by transferring a phosphatidyl group from a second CDP-diacylglycerol to PG. It requires a divalent metal cation cofactor.

## References
PMID 15057822, PMID 22673903, PMID 15489334, PMID 15632090